Eubacterium_eligens (ChildrenGutMicrobialGEMs): Streptomycin biosynthesis
Organism: Lachnospira eligens
5 reactions.

reaction | equation | compartment | EC | gene rule | PMID
rxn01675: dTTP:alpha-D-glucose-1-phosphate thymidylyltransferase | TTP + Glucose-1-phosphate <=> dTDPglucose + PPi | cyrosol | 2.7.7.24 | - | -
rxn01997: dTDPglucose 4,6-hydro-lyase | dTDPglucose => H2O + dTDP-4-oxo-6-deoxy-D-glucose | cyrosol | 4.2.1.46 | - | -
rxn02000: dTDP-4-dehydro-6-deoxy-D-glucose 3,5-epimerase | dTDP-4-oxo-6-deoxy-D-glucose <=> dTDP-4-oxo-L-rhamnose | cyrosol | 5.1.3.13 | - | -
rxn02003: dTDP-6-deoxy-L-mannose:NADP+ 4-oxidoreductase | NADP + dTDP-rhamnose <=> H+ + NADPH + dTDP-4-oxo-L-rhamnose | cyrosol | 1.1.1.133 | - | -
rxn00216: ATP:D-glucose 6-phosphotransferase | ATP + D-Glucose <=> ADP + D-glucose-6-phosphate | cyrosol | 2.7.1.1 | - | -